# Metabolic pathways - Antrostomus carolinensis (chuck-will's-widow) (part 4 of 11)
KEGG pathway acar01100
Organism: Antrostomus carolinensis (chuck-will's-widow) (Eukaryotes > Animals > Birds > other Neoaves)
Genes are placed on KEGG's reference pathway by orthology. The organism may not use every step.
Only part of this genome's gene assignments is listed here.

[N-glycan precursor biosynthesis (module M00055, partly present)]
2) N-Acetyl-D-glucosaminyldiphosphodolichol <=> N,N'-Chitobiosyldiphosphodolichol. UDP-N-acetyl-D-glucosamine + N-Acetyl-D-glucosaminyldiphosphodolichol <=> UDP + N,N'-Chitobiosyldiphosphodolichol (R05970, EC 2.4.1.141). Catalysed by beta-1,4-N-acetylglucosaminyltransferase: 104529688; beta-1,4-N-acetylglucosaminyltransferase: ALG14 (104520992).
3) N,N'-Chitobiosyldiphosphodolichol <=> (GlcNAc)2 (Man)1 (PP-Dol)1. Reaction R05972.
4) (GlcNAc)2 (Man)1 (PP-Dol)1 <=> (GlcNAc)2 (Man)2 (PP-Dol)1. GDP-D-mannose + G00003 <=> GDP + G00004 (R05973, EC 2.4.1.132). Catalysed by alpha-1,3/alpha-1,6-mannosyltransferase: ALG2 (104528197).
5) (GlcNAc)2 (Man)2 (PP-Dol)1 <=> (GlcNAc)2 (Man)3 (PP-Dol)1. GDP-D-mannose + G00004 <=> GDP + G00005 (R06238, EC 2.4.1.257). Catalysed by alpha-1,3/alpha-1,6-mannosyltransferase: ALG2.
6) (GlcNAc)2 (Man)3 (PP-Dol)1 <=> (GlcNAc)2 (Man)4 (PP-Dol)1. G00005 + GDP-D-mannose <=> G10526 + GDP (R06127, EC 2.4.1.131). Catalysed by alpha-1,2-mannosyltransferase: ALG11 (104519720).
7) (GlcNAc)2 (Man)4 (PP-Dol)1 <=> (GlcNAc)2 (Man)5 (PP-Dol)1. G10526 + GDP-D-mannose <=> G00006 + GDP (R06128, EC 2.4.1.131). Catalysed by alpha-1,2-mannosyltransferase: ALG11.
8) (GlcNAc)2 (Man)5 (PP-Dol)1 <=> (GlcNAc)2 (Man)6 (PP-Dol)1. Dolichyl phosphate D-mannose + G00006 <=> Dolichyl phosphate + G10595 (R06258, EC 2.4.1.258). Catalysed by alpha-1,3-mannosyltransferase: ALG3 (104521752).
9) (GlcNAc)2 (Man)6 (PP-Dol)1 <=> (GlcNAc)2 (Man)7 (PP-Dol)1. Dolichyl phosphate D-mannose + G10595 <=> Dolichyl phosphate + G10596 (R06259, EC 2.4.1.259). Catalysed by alpha-1,2-mannosyltransferase: ALG9 (104531935).
10) (GlcNAc)2 (Man)7 (PP-Dol)1 <=> (GlcNAc)2 (Man)8 (PP-Dol)1. Dolichyl phosphate D-mannose + G10596 <=> Dolichyl phosphate + G10597 (R06260, EC 2.4.1.260). Catalysed by alpha-1,6-mannosyltransferase: ALG12 (104529647).
11) (GlcNAc)2 (Man)8 (PP-Dol)1 <=> (GlcNAc)2 (Man)9 (PP-Dol)1. Dolichyl phosphate D-mannose + G10597 <=> Dolichyl phosphate + G00007 (R06261, EC 2.4.1.261). Catalysed by alpha-1,2-mannosyltransferase: ALG9.
12) From the substrate of step 1: Dolichyl phosphate <=> Dolichyl beta-D-glucosyl phosphate. UDP-glucose + Dolichyl phosphate <=> UDP + Dolichyl beta-D-glucosyl phosphate (R01005, EC 2.4.1.117). Catalysed by dolichyl-phosphate beta-glucosyltransferase: ALG5 (104531384).
13) Dolichyl beta-D-glucosyl phosphate + (GlcNAc)2 (Man)9 (PP-Dol)1 <=> (Glc)1 (GlcNAc)2 (Man)9 (PP-Dol)1. Dolichyl D-glucosyl phosphate + G00007 <=> Dolichyl phosphate + G10598 (R06262, EC 2.4.1.267). Catalysed by alpha-1,3-glucosyltransferase: ALG6 (104525959).
14) (Glc)1 (GlcNAc)2 (Man)9 (PP-Dol)1 <=> (Glc)2 (GlcNAc)2 (Man)9 (PP-Dol)1. Dolichyl D-glucosyl phosphate + G10598 <=> Dolichyl phosphate + G10599 (R06263, EC 2.4.1.265). Catalysed by alpha-1,3-glucosyltransferase: ALG8 (104518002).
15) (Glc)2 (GlcNAc)2 (Man)9 (PP-Dol)1 <=> (Glc)3 (GlcNAc)2 (Man)9 (PP-Dol)1. Dolichyl D-glucosyl phosphate + G10599 <=> Dolichyl phosphate + G00008 (R06264, EC 2.4.1.256). Catalysed by alpha-1,2-glucosyltransferase: 104524545.

[Citrate cycle (TCA cycle, Krebs cycle) (module M00009, partly present)]
1) Acetyl-CoA + Oxaloacetate <=> Citrate. Reaction R00351.
2) Citrate <=> Isocitrate. Citrate <=> cis-Aconitate + H2O (R01325, EC 4.2.1.3). Catalysed by aconitate hydratase: ACO2 (104522712), ACO1 (104527572). Then: Isocitrate <=> cis-Aconitate + H2O (R01900, EC 4.2.1.3). Catalysed by aconitate hydratase: ACO2, ACO1. Alternatively: Citrate <=> Isocitrate (R01324, EC 4.2.1.3). Catalysed by aconitate hydratase: ACO2, ACO1.
3) Isocitrate <=> 2-Oxoglutarate. Isocitrate + NADP+ <=> Oxalosuccinate + NADPH + H+ (R01899, EC 1.1.1.42). Catalysed by isocitrate dehydrogenase: IDH1 (104525522). Then: Oxalosuccinate <=> 2-Oxoglutarate + CO2 (R00268, EC 1.1.1.42). Catalysed by isocitrate dehydrogenase: IDH1. Alternatively: Isocitrate + NADP+ <=> 2-Oxoglutarate + CO2 + NADPH + H+ (R00267, EC 1.1.1.42). Catalysed by isocitrate dehydrogenase: IDH1. Alternatively: Isocitrate + NAD+ <=> 2-Oxoglutarate + CO2 + NADH + H+ (R00709, EC 1.1.1.41). Catalysed by isocitrate dehydrogenase (NAD+): IDH3A (104518445).
4) 2-Oxoglutarate + Enzyme N6-(lipoyl)lysine => [Dihydrolipoyllysine-residue succinyltransferase] S-succinyldihydrolipoyllysine. Reaction R00621 (OGDHL), as in step 1 of module M00011. Then: Reaction R03316 (OGDHL), as in step 1 of module M00011. Alternatively: Reaction R01700 (OGDHL), as in step 1 of module M00011.
5) [Dihydrolipoyllysine-residue succinyltransferase] S-succinyldihydrolipoyllysine => Succinyl-CoA + Enzyme N6-(dihydrolipoyl)lysine. Reaction R02570 (DLST), as in step 2 of module M00011.
6) Enzyme N6-(dihydrolipoyl)lysine <=> Enzyme N6-(lipoyl)lysine. Reaction R07618 (DLD), as in step 3 of module M00011.
7) Succinyl-CoA <=> Succinate. Reaction R00432 (SUCLG1, SUCLG2, SUCLA2), as in step 4 of module M00011. Alternatively: Reaction R00727 (SUCLG1, SUCLG2, SUCLA2), as in step 4 of module M00011.
8) Succinate <=> Fumarate. Reaction R02164 (SDHA, SDHB, SDHC, SDHD), as in step 5 of module M00011.
9) Fumarate <=> (S)-Malate. Reaction R01082 (FH), as in step 6 of module M00011.
10) (S)-Malate <=> Oxaloacetate. Reaction R00342 (MDH1, MDH2), as in step 7 of module M00011.

[De novo purine biosynthesis, PRPP + glutamine => IMP (module M00048, partly present)]
1) 5-Phospho-alpha-D-ribose 1-diphosphate + L-Glutamine <=> 5-Phosphoribosylamine. 5-Phosphoribosylamine + Diphosphate + L-Glutamate <=> L-Glutamine + 5-Phospho-alpha-D-ribose 1-diphosphate + H2O (R01072, EC 2.4.2.14). Catalysed by amidophosphoribosyltransferase: PPAT (104531845).
2) 5-Phosphoribosylamine <=> 5'-Phosphoribosylglycinamide. ATP + 5-Phosphoribosylamine + Glycine <=> ADP + Orthophosphate + 5'-Phosphoribosylglycinamide (R04144, EC 6.3.4.13). Catalysed by phosphoribosylamine--glycine ligase / phosphoribosylglycinamide formyltransferase / phosphoribosylformylglycinamidine cyclo-ligase: GART (104531470), 104531471.
3) 5'-Phosphoribosylglycinamide <=> 5'-Phosphoribosyl-N-formylglycinamide. 10-Formyltetrahydrofolate + 5'-Phosphoribosylglycinamide <=> Tetrahydrofolate + 5'-Phosphoribosyl-N-formylglycinamide (R04325, EC 2.1.2.2). Catalysed by phosphoribosylamine--glycine ligase / phosphoribosylglycinamide formyltransferase / phosphoribosylformylglycinamidine cyclo-ligase: GART, 104531471.
4) 5'-Phosphoribosyl-N-formylglycinamide <=> 2-(Formamido)-N1-(5'-phosphoribosyl)acetamidine. Reaction R04463.
5) 2-(Formamido)-N1-(5'-phosphoribosyl)acetamidine <=> Aminoimidazole ribotide. ATP + 2-(Formamido)-N1-(5'-phosphoribosyl)acetamidine <=> ADP + Orthophosphate + Aminoimidazole ribotide (R04208, EC 6.3.3.1). Catalysed by phosphoribosylamine--glycine ligase / phosphoribosylglycinamide formyltransferase / phosphoribosylformylglycinamidine cyclo-ligase: GART, 104531471.
6) Aminoimidazole ribotide <=> 5-Carboxyamino-1-(5-phospho-D-ribosyl)imidazole. Reaction R07404.
7) 5-Carboxyamino-1-(5-phospho-D-ribosyl)imidazole <=> 1-(5-Phospho-D-ribosyl)-5-amino-4-imidazolecarboxylate. Reaction R07405.
- Alternative to steps 6-7: Aminoimidazole ribotide <=> 1-(5-Phospho-D-ribosyl)-5-amino-4-imidazolecarboxylate. 1-(5-Phospho-D-ribosyl)-5-amino-4-imidazolecarboxylate <=> Aminoimidazole ribotide + CO2 (R04209, EC 4.1.1.21). Catalysed by phosphoribosylaminoimidazole carboxylase / phosphoribosylaminoimidazole-succinocarboxamide synthase: PAICS (104532390).
8) 1-(5-Phospho-D-ribosyl)-5-amino-4-imidazolecarboxylate <=> 1-(5'-Phosphoribosyl)-5-amino-4-(N-succinocarboxamide)-imidazole. ATP + 1-(5-Phospho-D-ribosyl)-5-amino-4-imidazolecarboxylate + L-Aspartate <=> ADP + Orthophosphate + 1-(5'-Phosphoribosyl)-5-amino-4-(N-succinocarboxamide)-imidazole (R04591, EC 6.3.2.6). Catalysed by phosphoribosylaminoimidazole carboxylase / phosphoribosylaminoimidazole-succinocarboxamide synthase: PAICS.
9) 1-(5'-Phosphoribosyl)-5-amino-4-(N-succinocarboxamide)-imidazole <=> 1-(5'-Phosphoribosyl)-5-amino-4-imidazolecarboxamide. 1-(5'-Phosphoribosyl)-5-amino-4-(N-succinocarboxamide)-imidazole <=> Fumarate + 1-(5'-Phosphoribosyl)-5-amino-4-imidazolecarboxamide (R04559, EC 4.3.2.2). Catalysed by adenylosuccinate lyase: ADSL.
10) 1-(5'-Phosphoribosyl)-5-amino-4-imidazolecarboxamide <=> 1-(5'-Phosphoribosyl)-5-formamido-4-imidazolecarboxamide. 10-Formyltetrahydrofolate + 1-(5'-Phosphoribosyl)-5-amino-4-imidazolecarboxamide <=> Tetrahydrofolate + 1-(5'-Phosphoribosyl)-5-formamido-4-imidazolecarboxamide (R04560, EC 2.1.2.3). Catalysed by phosphoribosylaminoimidazolecarboxamide formyltransferase / IMP cyclohydrolase: ATIC (104531793).
11) 1-(5'-Phosphoribosyl)-5-formamido-4-imidazolecarboxamide <=> IMP. IMP + H2O <=> 1-(5'-Phosphoribosyl)-5-formamido-4-imidazolecarboxamide (R01127, EC 3.5.4.10). Catalysed by phosphoribosylaminoimidazolecarboxamide formyltransferase / IMP cyclohydrolase: ATIC.

[Lysine degradation, lysine => saccharopine => acetoacetyl-CoA (module M00032, partly present)]
1) L-Lysine <=> N6-(L-1,3-Dicarboxypropyl)-L-lysine. N6-(L-1,3-Dicarboxypropyl)-L-lysine + NADP+ + H2O <=> L-Lysine + 2-Oxoglutarate + NADPH + H+ (R00716, EC 1.5.1.8). Catalysed by alpha-aminoadipic semialdehyde synthase: AASS (104529636).
2) N6-(L-1,3-Dicarboxypropyl)-L-lysine <=> L-2-Aminoadipate 6-semialdehyde. N6-(L-1,3-Dicarboxypropyl)-L-lysine + NAD+ + H2O <=> L-Glutamate + L-2-Aminoadipate 6-semialdehyde + NADH + H+ (R02313, EC 1.5.1.9). Catalysed by alpha-aminoadipic semialdehyde synthase: AASS.
3) L-2-Aminoadipate 6-semialdehyde <=> L-2-Aminoadipate. L-2-Aminoadipate 6-semialdehyde + NAD+ + H2O <=> L-2-Aminoadipate + NADH + H+ (R03102, EC 1.2.1.31). Catalysed by aldehyde dehydrogenase family 7 member A1: ALDH7A1. Alternatively: L-2-Aminoadipate 6-semialdehyde + NADP+ + H2O <=> L-2-Aminoadipate + NADPH + H+ (R03103, EC 1.2.1.31). Catalysed by aldehyde dehydrogenase family 7 member A1: ALDH7A1.
4) L-2-Aminoadipate <=> 2-Oxoadipate. L-2-Aminoadipate + 2-Oxoglutarate <=> 2-Oxoadipate + L-Glutamate (R01939, EC 2.6.1.39). Catalysed by kynurenine/2-aminoadipate aminotransferase: AADAT (104522976).
5) 2-Oxoadipate + Enzyme N6-(lipoyl)lysine => [Dihydrolipoyllysine-residue succinyltransferase] S-glutaryldihydrolipoyllysine. 2-Oxoadipate + Enzyme N6-(lipoyl)lysine <=> [Dihydrolipoyllysine-residue succinyltransferase] S-glutaryldihydrolipoyllysine + CO2 (R01940, EC 1.2.4.-). Catalysed by 2-oxoadipate dehydrogenase E1 component: DHTKD1 (104517498). Alternatively: 2-Oxoadipate + Thiamin diphosphate <=> 4-Carboxy-1-hydroxybutyryl-ThPP + CO2 (R13166, EC 1.2.4.-). Catalysed by 2-oxoadipate dehydrogenase E1 component: DHTKD1. Then: 4-Carboxy-1-hydroxybutyryl-ThPP + Enzyme N6-(lipoyl)lysine <=> [Dihydrolipoyllysine-residue succinyltransferase] S-glutaryldihydrolipoyllysine + Thiamin diphosphate (R13167, EC 1.2.4.-). Catalysed by 2-oxoadipate dehydrogenase E1 component: DHTKD1.
6) [Dihydrolipoyllysine-residue succinyltransferase] S-glutaryldihydrolipoyllysine => Glutaryl-CoA. Glutaryl-CoA + Enzyme N6-(dihydrolipoyl)lysine <=> CoA + [Dihydrolipoyllysine-residue succinyltransferase] S-glutaryldihydrolipoyllysine (R02571, EC 2.3.1.61). Catalysed by 2-oxoglutarate dehydrogenase E2 component (dihydrolipoamide succinyltransferase): DLST.
- Alternative to steps 5-6: 2-Oxoadipate <=> Glutaryl-CoA. 2-Oxoadipate + CoA + NAD+ <=> Glutaryl-CoA + CO2 + NADH + H+ (R01933, EC 1.2.1.-). Catalysed by dihydrolipoyl dehydrogenase: DLD; 2-oxoglutarate dehydrogenase E2 component (dihydrolipoamide succinyltransferase): DLST; 2-oxoadipate dehydrogenase E1 component: DHTKD1.
7) New starting compound: Enzyme N6-(dihydrolipoyl)lysine <=> Enzyme N6-(lipoyl)lysine. Reaction R07618 (DLD), as in step 3 of module M00011.
8) From the product of step 6: Glutaryl-CoA <=> Crotonoyl-CoA. Reaction R02488.
9) Crotonoyl-CoA <=> (S)-3-Hydroxybutanoyl-CoA. Reaction R03026 (ECHS1, EHHADH, HADHA), as in step 26 of module M00087.
10) (S)-3-Hydroxybutanoyl-CoA <=> Acetoacetyl-CoA. Reaction R01975 (EHHADH), as in step 27 of module M00087.

[Methionine salvage pathway (module M00034, partly present)]
1) L-Methionine <=> S-Adenosyl-L-methionine. Reaction R00177 (104517838, 104525929), as in step 1 of module M00035.
2) S-Adenosyl-L-methionine <=> S-Adenosylmethioninamine. S-Adenosyl-L-methionine + H+ <=> S-Adenosylmethioninamine + CO2 (R00178, EC 4.1.1.50). Catalysed by S-adenosylmethionine decarboxylase: AMD1 (104524692).
3) S-Adenosylmethioninamine <=> 5'-Methylthioadenosine. S-Adenosylmethioninamine + Putrescine <=> 5'-Methylthioadenosine + Spermidine (R01920, EC 2.5.1.16). Catalysed by spermidine synthase: SRM (104524210).
4) 5'-Methylthioadenosine <=> 5-Methylthio-D-ribose. Reaction R01401.
5) 5-Methylthio-D-ribose <=> S-Methyl-5-thio-D-ribose 1-phosphate. Reaction R04143.
- Alternative to steps 4-5: 5'-Methylthioadenosine <=> S-Methyl-5-thio-D-ribose 1-phosphate. 5'-Methylthioadenosine + Orthophosphate <=> Adenine + S-Methyl-5-thio-D-ribose 1-phosphate (R01402, EC 2.4.2.28). Catalysed by 5'-methylthioadenosine phosphorylase: MTAP (104518168); purine-nucleoside/S-methyl-5'-thioadenosine phosphorylase / adenosine deaminase: 104517849.
6) S-Methyl-5-thio-D-ribose 1-phosphate <=> S-Methyl-5-thio-D-ribulose 1-phosphate. Reaction R04420.
7) S-Methyl-5-thio-D-ribulose 1-phosphate <=> 2,3-Diketo-5-methylthiopentyl-1-phosphate. S-Methyl-5-thio-D-ribulose 1-phosphate <=> 2,3-Diketo-5-methylthiopentyl-1-phosphate + H2O (R07392, EC 4.2.1.109). Catalysed by methylthioribulose-1-phosphate dehydratase: APIP (104530994).
8) 2,3-Diketo-5-methylthiopentyl-1-phosphate <=> 2-Hydroxy-3-keto-5-methylthiopentenyl-1-phosphate. Reaction R07393.
9) 2-Hydroxy-3-keto-5-methylthiopentenyl-1-phosphate <=> 1,2-Dihydroxy-5-(methylthio)pent-1-en-3-one. Reaction R07394.
- Alternative to steps 8-9: 2,3-Diketo-5-methylthiopentyl-1-phosphate <=> 1,2-Dihydroxy-5-(methylthio)pent-1-en-3-one. 2,3-Diketo-5-methylthiopentyl-1-phosphate + H2O <=> 1,2-Dihydroxy-5-(methylthio)pent-1-en-3-one + Orthophosphate (R07395, EC 3.1.3.77). Catalysed by enolase-phosphatase E1: ENOPH1 (104527771).
10) 1,2-Dihydroxy-5-(methylthio)pent-1-en-3-one <=> 4-Methylthio-2-oxobutanoic acid. 1,2-Dihydroxy-5-(methylthio)pent-1-en-3-one + Oxygen <=> 4-Methylthio-2-oxobutanoic acid + Formate (R07364, EC 1.13.11.54). Catalysed by 1,2-dihydroxy-3-keto-5-methylthiopentene dioxygenase: ADI1 (104526432).
11) 4-Methylthio-2-oxobutanoic acid <=> L-Methionine. 4-Methylthio-2-oxobutanoic acid + L-Glutamate <=> L-Methionine + 2-Oxoglutarate (R07396, EC 2.6.1.5). Catalysed by tyrosine aminotransferase: TAT.

[Leucine degradation, leucine => acetoacetate + acetyl-CoA (module M00036, partly present)]
1) L-Leucine <=> 4-Methyl-2-oxopentanoate. L-Leucine + 2-Oxoglutarate <=> 4-Methyl-2-oxopentanoate + L-Glutamate (R01090, EC 2.6.1.42). Catalysed by branched-chain amino acid aminotransferase: 104519399.
2) 4-Methyl-2-oxopentanoate + Enzyme N6-(lipoyl)lysine => [Dihydrolipoyllysine-residue (2-methylpropanoyl)transferase] S-(3-methylbutanoyl)dihydrolipoyllysine. 4-Methyl-2-oxopentanoate + Thiamin diphosphate <=> 3-Methyl-1-hydroxybutyl-ThPP + CO2 (R07601, EC 1.2.4.4). Catalysed by 2-oxoisovalerate dehydrogenase E1 component subunit beta: BCKDHB (104523948). Then: 3-Methyl-1-hydroxybutyl-ThPP + Enzyme N6-(lipoyl)lysine <=> [Dihydrolipoyllysine-residue (2-methylpropanoyl)transferase] S-(3-methylbutanoyl)dihydrolipoyllysine + Thiamin diphosphate (R07602, EC 1.2.4.4). Catalysed by 2-oxoisovalerate dehydrogenase E1 component subunit beta: BCKDHB.
3) [Dihydrolipoyllysine-residue (2-methylpropanoyl)transferase] S-(3-methylbutanoyl)dihydrolipoyllysine <=> 3-Methylbutanoyl-CoA + Enzyme N6-(dihydrolipoyl)lysine. 3-Methylbutanoyl-CoA + Enzyme N6-(dihydrolipoyl)lysine <=> CoA + [Dihydrolipoyllysine-residue (2-methylpropanoyl)transferase] S-(3-methylbutanoyl)dihydrolipoyllysine (R04097, EC 2.3.1.168). Catalysed by 2-oxoisovalerate dehydrogenase E2 component (dihydrolipoyl transacylase): DBT (104519309).
4) Enzyme N6-(dihydrolipoyl)lysine <=> Enzyme N6-(lipoyl)lysine. Reaction R07618 (DLD), as in step 3 of module M00011.
5) From the product of step 3: 3-Methylbutanoyl-CoA <=> 3-Methylcrotonyl-CoA. 3-Methylbutanoyl-CoA + FAD <=> 3-Methylcrotonyl-CoA + FADH2 (R04095, EC 1.3.8.4, 1.3.8.7). Catalysed by acyl-CoA dehydrogenase: 104523008; isovaleryl-CoA dehydrogenase: IVD (104531185).
6) 3-Methylcrotonyl-CoA <=> 3-Methylglutaconyl-CoA. ATP + 3-Methylcrotonyl-CoA + HCO3- <=> ADP + Orthophosphate + 3-Methylglutaconyl-CoA (R04138, EC 6.4.1.4). Catalysed by 3-methylcrotonyl-CoA carboxylase alpha subunit: MCCC1 (104518273); 3-methylcrotonyl-CoA carboxylase beta subunit: 104518956, 104525433.
7) 3-Methylglutaconyl-CoA <=> (S)-3-Hydroxy-3-methylglutaryl-CoA. Reaction R02085.
8) (S)-3-Hydroxy-3-methylglutaryl-CoA <=> Acetoacetate. (S)-3-Hydroxy-3-methylglutaryl-CoA <=> Acetyl-CoA + Acetoacetate (R01360, EC 4.1.3.4). Catalysed by hydroxymethylglutaryl-CoA lyase: 104517696, HMGCLL1 (104525274).

[Photorespiration (module M00532, partly present)]
1) D-Ribulose 1,5-bisphosphate <=> 2-Phosphoglycolate + 3-Phospho-D-glycerate. Reaction R03140.
2) 2-Phosphoglycolate <=> Glycolate. Reaction R01334.
3) Glycolate + Oxygen <=> Glyoxylate + Hydrogen peroxide (R00475, EC 1.1.3.15). Catalysed by (S)-2-hydroxy-acid oxidase: HAO1 (104517647), HAO2 (104521529).
4) Hydrogen peroxide => Oxygen. 2 Hydrogen peroxide <=> Oxygen + 2 H2O (R00009, EC 1.11.1.6). Catalysed by catalase: CAT (104525750).
5) From the product of step 3: Glyoxylate + L-Glutamate <=> 2-Oxoglutarate + Glycine. Glycine + 2-Oxoglutarate <=> Glyoxylate + L-Glutamate (R00372, EC 2.6.1.44). Catalysed by alanine-glyoxylate transaminase / (R)-3-amino-2-methylpropionate-pyruvate transaminase: AGXT2 (104517867); alanine-glyoxylate transaminase / serine-glyoxylate transaminase / serine-pyruvate transaminase: AGXT (104530752).
- Alternative to step 5: Glyoxylate <=> Glycine. L-Alanine + Glyoxylate <=> Pyruvate + Glycine (R00369, EC 2.6.1.44). Catalysed by alanine-glyoxylate transaminase / (R)-3-amino-2-methylpropionate-pyruvate transaminase: AGXT2; alanine-glyoxylate transaminase / serine-glyoxylate transaminase / serine-pyruvate transaminase: AGXT.
6) Glycine <=> L-Serine. Reaction R00945 (SHMT1, 104523857), as in step 1 of module M00141.
7) L-Serine + Glyoxylate <=> Hydroxypyruvate + Glycine (R00588, EC 2.6.1.45). Catalysed by alanine-glyoxylate transaminase / serine-glyoxylate transaminase / serine-pyruvate transaminase: AGXT.
8) Hydroxypyruvate <=> D-Glycerate. D-Glycerate + NAD+ <=> Hydroxypyruvate + NADH + H+ (R01388, EC 1.1.1.81). Catalysed by glyoxylate/hydroxypyruvate reductase: GRHPR (104520879). Alternatively: D-Glycerate + NADP+ <=> Hydroxypyruvate + NADPH + H+ (R01392, EC 1.1.1.79, 1.1.1.81). Catalysed by glyoxylate/hydroxypyruvate reductase: GRHPR.
9) D-Glycerate <=> 3-Phospho-D-glycerate. Reaction R01514.
10) From the product of step 7: Glycine <=> Ammonia. Glycine + Tetrahydrofolate + NAD+ <=> 5,10-Methylenetetrahydrofolate + Ammonia + CO2 + NADH + H+ (R01221, EC 1.4.1.27). Catalysed by glycine cleavage system P protein (glycine dehydrogenase): GLDC (104527021); dihydrolipoyl dehydrogenase: DLD; glycine cleavage system H protein: GCSH (104522746).

[N-glycan biosynthesis, complex type (module M00075, partly present)]
1) (GlcNAc)3 (Man)5 (Asn)1 <=> (GlcNAc)3 (Man)3 (Asn)1. Reaction R05984.
2) (GlcNAc)3 (Man)3 (Asn)1 <=> (GlcNAc)4 (Man)3 (Asn)1. UDP-N-acetyl-D-glucosamine + G00014 <=> UDP + G00015 (R05985, EC 2.4.1.143). Catalysed by alpha-1,6-mannosyl-glycoprotein beta-1,2-N-acetylglucosaminyltransferase: MGAT2 (104519494).
3) (GlcNAc)4 (Man)3 (Asn)1 <=> (GlcNAc)5 (Man)3 (Asn)1. UDP-N-acetyl-D-glucosamine + G00015 <=> UDP + G00019 (R05986, EC 2.4.1.144). Catalysed by beta-1,4-mannosyl-glycoprotein beta-1,4-N-acetylglucosaminyltransferase: MGAT3 (104521760).
4) From the product of step 2: (GlcNAc)4 (Man)3 (Asn)1 <=> (GlcNAc)5 (Man)3 (Asn)1. UDP-N-acetyl-D-glucosamine + G00015 <=> UDP + G00020 (R05987, EC 2.4.1.145). Catalysed by alpha-1,3-mannosylglycoprotein beta-1,4-N-acetylglucosaminyltransferase A/B: 104524677.
5) (GlcNAc)5 (Man)3 (Asn)1 <=> (GlcNAc)6 (Man)3 (Asn)1. UDP-N-acetyl-D-glucosamine + G00020 <=> UDP + G00021 (R05991, EC 2.4.1.155). Catalysed by alpha-1,3(6)-mannosylglycoprotein beta-1,6-N-acetyl-glucosaminyltransferase: MGAT5 (104527448); mannosyl alpha-1,6-glycoprotein beta-1,6-N-acetyl-glucosaminyltransferase, isozyme B: 104524761.
6) (GlcNAc)6 (Man)3 (Asn)1 <=> (GlcNAc)7 (Man)3 (Asn)1. UDP-N-acetyl-D-glucosamine + G00021 <=> UDP + G00022 (R05992, EC 2.4.1.201). Catalysed by alpha-1,3-mannosylglycoprotein beta-1,4-N-acetylglucosaminyltransferase C: 104522314, MGAT4C (104527197).
7) From the product of step 2: (GlcNAc)4 (Man)3 (Asn)1 <=> Core fucose. GDP-L-fucose + G00015 <=> GDP + Core fucose (R05988, EC 2.4.1.68). Catalysed by glycoprotein 6-alpha-L-fucosyltransferase: FUT8 (104532427).
8) Core fucose <=> (Gal)2 (GlcNAc)4 (LFuc)1 (Man)3 (Asn)1. 2 UDP-D-galactose + Core fucose <=> 2 UDP + G00017 (R05989, EC 2.4.1.38). Catalysed by beta-1,4-galactosyltransferase 2: B4GALT2 (104530065); beta-1,4-galactosyltransferase 3: B4GALT3 (104526751).
9) (Gal)2 (GlcNAc)4 (LFuc)1 (Man)3 (Asn)1 <=> DS 3. 2 CMP-N-acetylneuraminate + G00017 <=> 2 CMP + DS 3 (R05990, EC 2.4.3.1). Catalysed by beta-galactoside alpha-2,6-sialyltransferase (sialyltransferase 1): ST6GAL1 (104531089).

[Glucuronate pathway (uronate pathway) (module M00014, partly present)]
1) UDP-glucose <=> UDP-glucuronate. Reaction R00286 (UGDH), as in step 2 of module M00129.
2) UDP-glucuronate <=> beta-D-Glucuronoside. Reaction R01383 (104520268, 104520317, 104521567, 104527943, 114818829), as in step 3 of module M00129.
3) beta-D-Glucuronoside <=> D-Glucuronate. Reaction R01478 (GUSB, KL), as in step 4 of module M00129.
4) D-Glucuronate <=> L-Gulonate. Reaction R01481 (AKR1A1), as in step 5 of module M00129.
5) L-Gulonate <=> 3-Dehydro-L-gulonate. L-Gulonate + NAD+ <=> 3-Dehydro-L-gulonate + NADH + H+ (R02640, EC 1.1.1.45). Catalysed by L-gulonate 3-dehydrogenase: CRYL1 (104523600).
6) 3-Dehydro-L-gulonate <=> L-Xylulose. Reaction R01905.
7) L-Xylulose <=> Xylitol. Xylitol + NADP+ <=> L-Xylulose + NADPH + H+ (R01904, EC 1.1.1.10). Catalysed by L-xylulose reductase: DCXR (104519387).
8) Xylitol <=> D-Xylulose. Reaction R01896.
9) D-Xylulose <=> D-Xylulose 5-phosphate. ATP + D-Xylulose <=> ADP + D-Xylulose 5-phosphate (R01639, EC 2.7.1.17). Catalysed by xylulokinase: XYLB (104529079).

[Heme biosynthesis, plants and bacteria, glutamate => heme (module M00121, partly present)]
1) L-Glutamate <=> L-Glutamyl-tRNA(Glu). tRNA(Glu) + L-Glutamate + ATP <=> L-Glutamyl-tRNA(Glu) + Diphosphate + AMP (R05578, EC 6.1.1.17). Catalysed by glutamyl-tRNA synthetase: EARS2 (104522750); bifunctional glutamyl/prolyl-tRNA synthetase: EPRS1 (104531448).
2) L-Glutamyl-tRNA(Glu) <=> (S)-4-Amino-5-oxopentanoate. Reaction R04109.
3) (S)-4-Amino-5-oxopentanoate <=> 5-Aminolevulinate. Reaction R02272.
4) 5-Aminolevulinate <=> Porphobilinogen. 2 5-Aminolevulinate <=> Porphobilinogen + 2 H2O (R00036, EC 4.2.1.24). Catalysed by porphobilinogen synthase: ALAD (104531574).
5) Porphobilinogen <=> Hydroxymethylbilane. 4 Porphobilinogen + H2O <=> Hydroxymethylbilane + 4 Ammonia (R00084, EC 2.5.1.61). Catalysed by hydroxymethylbilane synthase: HMBS (104518574).
6) Hydroxymethylbilane <=> Uroporphyrinogen III. Hydroxymethylbilane <=> Uroporphyrinogen III + H2O (R03165, EC 4.2.1.75). Catalysed by uroporphyrinogen-III synthase: UROS (104525779).
7) Uroporphyrinogen III <=> Coproporphyrinogen III. Uroporphyrinogen III <=> Coproporphyrinogen III + 4 CO2 (R03197, EC 4.1.1.37). Catalysed by uroporphyrinogen decarboxylase: UROD (104532103).
8) Coproporphyrinogen III <=> Protoporphyrinogen IX. Coproporphyrinogen III + Oxygen <=> Protoporphyrinogen IX + 2 CO2 + 2 H2O (R03220, EC 1.3.3.3). Catalysed by coproporphyrinogen III oxidase: CPOX (104519065).
9) Protoporphyrinogen IX <=> Protoporphyrin. Reaction R03222 or R09489 or R12605.
10) Protoporphyrin <=> Heme. Protoporphyrin + Fe2+ <=> Heme + 2 H+ (R00310, EC 4.98.1.1). Catalysed by protoporphyrin/coproporphyrin ferrochelatase: FECH (104522223).

[O-glycan biosynthesis, mannose type (core M3) (module M00872, partly present)]
1) Dolichyl phosphate D-mannose + [Protein]-L-serine <=> (Man)1 (Ser/Thr)1. Dolichyl phosphate D-mannose + [Protein]-L-serine <=> Dolichyl phosphate + G13027 (R07620, EC 2.4.1.109). Catalysed by dolichyl-phosphate-mannose-protein mannosyltransferase: POMT1 (104518490).
2) (Man)1 (Ser/Thr)1 <=> (GlcNAc)1 (Man)1 (Ser/Thr)1. UDP-N-acetyl-D-glucosamine + G13027 <=> UDP + G13087 (R11407, EC 2.4.1.312). Catalysed by protein O-mannose beta-1,4-N-acetylglucosaminyltransferase: POMGNT2 (104531205).
3) (GlcNAc)1 (Man)1 (Ser/Thr)1 <=> O-mannose core M3. Reaction R12292.
4) O-mannose core M3 <=> Phospho-core M3. O-mannose core M3 + ATP <=> Phospho-core M3 + ADP (R12293, EC 2.7.1.183). Catalysed by glycoprotein-mannosyl O6-kinase: POMK (104521295).
5) New starting compound: CTP + D-Ribitol 5-phosphate <=> CDP-ribitol. Reaction R02921.
6) CDP-ribitol + Phospho-core M3 <=> (GalNAc)1 (GlcNAc)1 (Man)1 (Rib-ol)1 (P)2 (Ser/Thr)1. Phospho-core M3 + CDP-ribitol <=> G13093 + CMP (R12294, EC 2.7.8.-). Catalysed by fukutin: FKTN (104525342).
7) (GalNAc)1 (GlcNAc)1 (Man)1 (Rib-ol)1 (P)2 (Ser/Thr)1 <=> (GalNAc)1 (GlcNAc)1 (Man)1 (Rib-ol)2 (P)3 (Ser/Thr)1. Reaction R12295.
8) (GalNAc)1 (GlcNAc)1 (Man)1 (Rib-ol)2 (P)3 (Ser/Thr)1 <=> (GalNAc)1 (GlcNAc)1 (Man)1 (Rib-ol)2 (Xyl)1 (P)3 (Ser/Thr)1. UDP-D-xylose + G13094 <=> UDP + G13095 (R12244, EC 2.4.2.61). Catalysed by alpha-dystroglycan beta1,4-xylosyltransferase: RXYLT1 (104529490).
9) (GalNAc)1 (GlcNAc)1 (Man)1 (Rib-ol)2 (Xyl)1 (P)3 (Ser/Thr)1 <=> (GalNAc)1 (GlcA)1 (GlcNAc)1 (Man)1 (Rib-ol)2 (Xyl)1 (P)3 (Ser/Thr)1. Reaction R12296.
10) (GalNAc)1 (GlcA)1 (GlcNAc)1 (Man)1 (Rib-ol)2 (Xyl)1 (P)3 (Ser/Thr)1 <=> (GalNAc)1 (GlcA)1 (GlcNAc)1 (Man)1 (Rib-ol)2 (Xyl)2 (P)3 (Ser/Thr)1. G13096 + UDP-D-xylose <=> G13097 + UDP (R12297, EC 2.4.2.-). Catalysed by glycosyltransferase-like protein LARGE: 104532046.
11) (GalNAc)1 (GlcA)1 (GlcNAc)1 (Man)1 (Rib-ol)2 (Xyl)2 (P)3 (Ser/Thr)1 <=> (GalNAc)1 (GlcA)2 (GlcNAc)1 (Man)1 (Rib-ol)2 (Xyl)2 (P)3 (Ser/Thr)1. G13097 + UDP-D-glucuronate <=> G13098 + UDP (R12298, EC 2.4.1.-). Catalysed by glycosyltransferase-like protein LARGE: 104532046.

[Tryptophan metabolism, tryptophan => kynurenine => 2-aminomuconate (module M00038, partly present)]
1) L-Tryptophan <=> L-Formylkynurenine. L-Tryptophan + Oxygen <=> L-Formylkynurenine (R00678, EC 1.13.11.11, 1.13.11.52). Catalysed by tryptophan 2,3-dioxygenase: TDO2 (104524877); indoleamine 2,3-dioxygenase: 104531226.
2) L-Formylkynurenine <=> L-Kynurenine. Reaction R01959.
3) L-Kynurenine <=> 3-Hydroxy-L-kynurenine. L-Kynurenine + Oxygen + NADPH + H+ <=> 3-Hydroxy-L-kynurenine + NADP+ + H2O (R01960, EC 1.14.13.9). Catalysed by kynurenine 3-monooxygenase: KMO (104532153).
4) 3-Hydroxy-L-kynurenine <=> 3-Hydroxyanthranilate. 3-Hydroxy-L-kynurenine + H2O <=> 3-Hydroxyanthranilate + L-Alanine (R02668, EC 3.7.1.3). Catalysed by kynureninase: KYNU (104521068).
5) 3-Hydroxyanthranilate <=> 2-Amino-3-carboxymuconate semialdehyde. 3-Hydroxyanthranilate + Oxygen <=> 2-Amino-3-carboxymuconate semialdehyde (R02665, EC 1.13.11.6). Catalysed by 3-hydroxyanthranilate 3,4-dioxygenase: HAAO (104527268).
6) 2-Amino-3-carboxymuconate semialdehyde <=> 2-Aminomuconate semialdehyde. 2-Amino-3-carboxymuconate semialdehyde <=> 2-Aminomuconate semialdehyde + CO2 (R04323, EC 4.1.1.45). Catalysed by aminocarboxymuconate-semialdehyde decarboxylase: ACMSD (104519126).
7) 2-Aminomuconate semialdehyde <=> 2-Aminomuconate. 2-Aminomuconate semialdehyde + NAD+ + H2O <=> 2-Aminomuconate + H+ + NADH (R03889, EC 1.2.1.32). Catalysed by aminomuconate-semialdehyde dehydrogenase: ALDH8A1 (104520750).

[Malonate semialdehyde pathway, propanoyl-CoA => acetyl-CoA (module M00013, partly present)]
1) Propanoyl-CoA <=> Propenoyl-CoA. Electron-transferring flavoprotein + Propanoyl-CoA <=> Reduced electron-transferring flavoprotein + Propenoyl-CoA (R04432, EC 1.3.8.1). Catalysed by butyryl-CoA dehydrogenase: ACADS. Alternatively: Propanoyl-CoA + Oxygen <=> Propenoyl-CoA + Hydrogen peroxide (R12356, EC 1.3.3.6). Catalysed by acyl-CoA oxidase: ACOX1, ACOX3.
2) Propenoyl-CoA <=> 3-Hydroxypropionyl-CoA. 3-Hydroxypropionyl-CoA <=> Propenoyl-CoA + H2O (R03045, EC 4.2.1.17). Catalysed by enoyl-CoA hydratase: ECHS1; enoyl-CoA hydratase / 3-hydroxyacyl-CoA dehydrogenase / 3,2-trans-enoyl-CoA isomerase: EHHADH; enoyl-CoA hydratase / long-chain 3-hydroxyacyl-CoA dehydrogenase: HADHA.
3) 3-Hydroxypropionyl-CoA <=> 3-Hydroxypropanoate. 3-Hydroxypropanoate + CoA <=> 3-Hydroxypropionyl-CoA + H2O (R03158, EC 3.1.2.4). Catalysed by 3-hydroxyisobutyryl-CoA hydrolase: HIBCH (104530626).
4) 3-Hydroxypropanoate <=> 3-Oxopropanoate. Reaction R01608.
